L-isoleucine degradation I in an organism or community that the file does not name
Subsystem of GCA_010669225.1 (dienerlab/2026_strain_course), a genome-scale metabolic model of an organism or community that the file does not name. It holds 3 reactions and 1 gene.

reaction | equation | compartment | EC | gene rule | PMID
L-Leucine:2-oxoglutarate aminotransferase | 2-Oxoglutarate + L-Leucine <-> L-Glutamate + 4MOP | cytosol | 2.6.1.42 | CP048627_1_601 | -
L-Valine:2-oxoglutarate aminotransferase | 2-Oxoglutarate + L-Valine <-> L-Glutamate + 3-Methyl-2-oxobutanoate | cytosol | 2.6.1.42 | CP048627_1_601 | -
L-Isoleucine:2-oxoglutarate aminotransferase | 2-Oxoglutarate + L-Isoleucine <-> L-Glutamate + 3MOP | cytosol | 2.6.1.42 | CP048627_1_601 | -